380_genome (pavan-kumar-s/community_modelling): aerobic respiration III (alternative oxidase pathway)
Organism: an organism or community that the file does not name
19 reactions and 11 genes.

1. quinone reductase (rxn05747_c0), EC 7.1.1.2, 1.6.5.3
   H+ + NADH + Menaquinone 7 -> NAD + mql7  (cytosol)
   Genes: (NODE_1_781727_780069 or NODE_1_783185_782064 or NODE_17_62169_60373 or NODE_27_1799_3469 or NODE_6_212990_214600) and NODE_1_786408_784909 and (NODE_17_60354_58678 or NODE_27_3488_5224 or NODE_4_368363_367248 or NODE_6_216054_217820) and NODE_17_62728_62261

2. NADH:ubiquinone oxidoreductase (rxn06108_c0), EC 7.1.1.2, 1.6.5.3
   H+ + NADH + Q -> NAD + QH2  (cytosol)
   Genes: (NODE_1_781727_780069 or NODE_1_783185_782064 or NODE_17_62169_60373 or NODE_27_1799_3469 or NODE_6_212990_214600) and NODE_1_786408_784909 and (NODE_17_60354_58678 or NODE_27_3488_5224 or NODE_4_368363_367248 or NODE_6_216054_217820) and NODE_17_62728_62261

3. NADH dehydrogenase (ubiquinone-8 & 3 protons) (periplasm) (rxn08972_c0), EC 7.1.1.2, 1.6.5.3
   5 H+ [cytosol] + NADH [cytosol] + Ubiquinone-8 [cytosol] <-> NAD [cytosol] + 4 H+ [extracellular space] + Ubiquinol-8 [cytosol]
   Genes: (NODE_1_781727_780069 or NODE_1_783185_782064 or NODE_17_62169_60373 or NODE_27_1799_3469 or NODE_6_212990_214600) and NODE_1_786408_784909 and (NODE_17_60354_58678 or NODE_27_3488_5224 or NODE_4_368363_367248 or NODE_6_216054_217820) and NODE_17_62728_62261

4. dihydronicotinamide adenine dinucleotide-coenzyme Q reductase (rxn08975_c0), EC 7.1.1.2, 1.6.5.3
   H+ + NADH + Ubiquinone-8 -> NAD + Ubiquinol-8  (cytosol)
   Genes: (NODE_1_781727_780069 or NODE_1_783185_782064 or NODE_17_62169_60373 or NODE_27_1799_3469 or NODE_6_212990_214600) and NODE_1_786408_784909 and (NODE_17_60354_58678 or NODE_27_3488_5224 or NODE_4_368363_367248 or NODE_6_216054_217820) and NODE_17_62728_62261

5. Complex I dehydrogenase (rxn09523_c0), EC 7.1.1.2, 1.6.5.3
   H+ + NADH + Ubiquinone-6 -> NAD + Ubiquinol-6  (cytosol)
   Genes: (NODE_1_781727_780069 or NODE_1_783185_782064 or NODE_17_62169_60373 or NODE_27_1799_3469 or NODE_6_212990_214600) and NODE_1_786408_784909 and (NODE_17_60354_58678 or NODE_27_3488_5224 or NODE_4_368363_367248 or NODE_6_216054_217820) and NODE_17_62728_62261

6. NADH dehydrogenase (menaquinone-7 & 4 protons) (rxn13727_c0), EC 7.1.1.2, 1.6.5.3
   5 H+ [cytosol] + NADH [cytosol] + Menaquinone 7 [cytosol] -> NAD [cytosol] + 4 H+ [extracellular space] + mql7 [cytosol]
   Genes: (NODE_1_781727_780069 or NODE_1_783185_782064 or NODE_17_62169_60373 or NODE_27_1799_3469 or NODE_6_212990_214600) and NODE_1_786408_784909 and (NODE_17_60354_58678 or NODE_27_3488_5224 or NODE_4_368363_367248 or NODE_6_216054_217820) and NODE_17_62728_62261

7. NADH dehydrogenase (methylmenaquinone-7 & 4 protons) (rxn13729_c0), EC 7.1.1.2, 1.6.5.3
   5 H+ [cytosol] + NADH [cytosol] + methylmenaquinone 7 [cytosol] <-> NAD [cytosol] + 4 H+ [extracellular space] + methymenaquinol 7 [cytosol]
   Genes: (NODE_1_781727_780069 or NODE_1_783185_782064 or NODE_17_62169_60373 or NODE_27_1799_3469 or NODE_6_212990_214600) and NODE_1_786408_784909 and (NODE_17_60354_58678 or NODE_27_3488_5224 or NODE_4_368363_367248 or NODE_6_216054_217820) and NODE_17_62728_62261

8. fumarate reductase (rxn08527_c0), EC 1.3.5.1
   Fumarate + Menaquinol 8 -> Succinate + Menaquinone 8  (cytosol)

9. fumarate reductase complex (i.e. FRD, involved in anaerobic respiration, repressed in aerobic respiration) (rxn09272_c0), EC 1.3.5.1
   Succinate + Ubiquinone-8 -> Fumarate + Ubiquinol-8  (cytosol)

10. fumarate reductase (rxn08528_c0), EC 1.3.5.1
   Fumarate + 2-Demethylmenaquinol 8 -> Succinate + 2-Demethylmenaquinone 8  (cytosol)

11. Succinic dehydrogenase (rxn09417_c0), EC 1.3.5.1
   Succinate + Ubiquinone-6 -> Fumarate + Ubiquinol-6  (cytosol)

12. succinate dehydrogenase (menaquinol 7:0 proton) (rxn13706_c0), EC 1.3.5.1
   Fumarate [cytosol] + mql7 [extracellular space] <-> Succinate [cytosol] + Menaquinone 7 [extracellular space]

13. succinate dehydrogenase (methylmenaquinol 7: 0proton) (rxn13707_c0), EC 1.3.5.1
   Fumarate [cytosol] + methymenaquinol 7 [extracellular space] -> Succinate [cytosol] + methylmenaquinone 7 [extracellular space]

14. quinone reductase (rxn08976_c0), EC 7.1.1.2, 1.6.5.3
   H+ + NADH + 2-Demethylmenaquinone 8 -> NAD + 2-Demethylmenaquinol 8  (cytosol)
   Genes: (NODE_1_781727_780069 or NODE_1_783185_782064 or NODE_17_62169_60373 or NODE_27_1799_3469 or NODE_6_212990_214600) and NODE_1_786408_784909 and (NODE_17_60354_58678 or NODE_27_3488_5224 or NODE_4_368363_367248 or NODE_6_216054_217820) and NODE_17_62728_62261

15. NADH dehydrogenase (demethylmenaquinone-8 & 3 protons) (periplasm) (rxn08974_c0), EC 7.1.1.2, 1.6.5.3
   NAD [cytosol] + 3 H+ [extracellular space] + 2-Demethylmenaquinol 8 [cytosol] -> 4 H+ [cytosol] + NADH [cytosol] + 2-Demethylmenaquinone 8 [cytosol]
   Genes: (NODE_1_781727_780069 or NODE_1_783185_782064 or NODE_17_62169_60373 or NODE_27_1799_3469 or NODE_6_212990_214600) and NODE_1_786408_784909 and (NODE_17_60354_58678 or NODE_27_3488_5224 or NODE_4_368363_367248 or NODE_6_216054_217820) and NODE_17_62728_62261

16. NADH dehydrogenase (demethylmenaquinone-8 & 2.8 protons) (rxn10124_c0), EC 7.1.1.2, 1.6.5.3
   3.8 H+ [cytosol] + NADH [cytosol] + 2-Demethylmenaquinone 8 [cytosol] -> NAD [cytosol] + 2.8 H+ [extracellular space] + 2-Demethylmenaquinol 8 [cytosol]
   Genes: (NODE_1_781727_780069 or NODE_1_783185_782064 or NODE_17_62169_60373 or NODE_27_1799_3469 or NODE_6_212990_214600) and NODE_1_786408_784909 and (NODE_17_60354_58678 or NODE_27_3488_5224 or NODE_4_368363_367248 or NODE_6_216054_217820) and NODE_17_62728_62261

17. NADH dehydrogenase (menaquinone-8 & 0 protons) (rxn08971_c0), EC 7.1.1.2, 1.6.5.3
   H+ + NADH + Menaquinone 8 -> NAD + Menaquinol 8  (cytosol)
   Genes: (NODE_1_781727_780069 or NODE_1_783185_782064 or NODE_17_62169_60373 or NODE_27_1799_3469 or NODE_6_212990_214600) and NODE_1_786408_784909 and (NODE_17_60354_58678 or NODE_27_3488_5224 or NODE_4_368363_367248 or NODE_6_216054_217820) and NODE_17_62728_62261

18. NADH dehydrogenase (menaquinone-8 & 3 protons) (periplasm) (rxn08973_c0), EC 7.1.1.2, 1.6.5.3
   NAD [cytosol] + 3 H+ [extracellular space] + Menaquinol 8 [cytosol] -> 4 H+ [cytosol] + NADH [cytosol] + Menaquinone 8 [cytosol]
   Genes: (NODE_1_781727_780069 or NODE_1_783185_782064 or NODE_17_62169_60373 or NODE_27_1799_3469 or NODE_6_212990_214600) and NODE_1_786408_784909 and (NODE_17_60354_58678 or NODE_27_3488_5224 or NODE_4_368363_367248 or NODE_6_216054_217820) and NODE_17_62728_62261

19. NADH dehydrogenase (menaquinone-8 & 2 protons) (rxn10123_c0), EC 7.1.1.2, 1.6.5.3
   3 H+ [cytosol] + NADH [cytosol] + Menaquinone 8 [cytosol] -> NAD [cytosol] + 2 H+ [extracellular space] + Menaquinol 8 [cytosol]
   Genes: (NODE_1_781727_780069 or NODE_1_783185_782064 or NODE_17_62169_60373 or NODE_27_1799_3469 or NODE_6_212990_214600) and NODE_1_786408_784909 and (NODE_17_60354_58678 or NODE_27_3488_5224 or NODE_4_368363_367248 or NODE_6_216054_217820) and NODE_17_62728_62261